Terpenoid backbone biosynthesis in an organism or community that the file does not name
Subsystem of Generated from the BioCyc Pathway/Genome Database Methylococcus capsulatus Bath (xinlia/BuildGEM), a genome-scale metabolic model of an organism or community that the file does not name. It holds 3 reactions and 3 genes.
The model file names no subsystems; reactions are grouped by the subsystem or pathway that their identifiers have in BiGG, VMH, KEGG or MetaCyc, so a group may be only a fragment of its pathway.

- prenyl diphosphate + H2O + NADP+ -> (E)-4-hydroxy-3-methylbut-2-en-1-yl diphosphate + H+ + NADPH in the CCO-CYTOSOL. 1-hydroxy-2-methyl-2-(E)-butenyl 4-diphosphate reductase (dmpp) (EC 1.17.1.2), encoded by MCA1815.
- H+ + 2-C-methyl-D-erythritol 4-phosphate + CTP -> 4-(cytidine 5'-diphospho)-2-C-methyl-D-erythritol + diphosphate in the CCO-CYTOSOL. 2.7.7.60-RXN, encoded by MCA2517.
- 4-(cytidine 5'-diphospho)-2-C-methyl-D-erythritol + ATP -> H+ + 2-phospho-4-(cytidine 5'-diphospho)-2-C-methyl-D-erythritol + ADP in the CCO-CYTOSOL. 2.7.1.148-RXN, encoded by MCA1055.

Genes: MCA1815, MCA2517, MCA1055